iCTH775 (maranasgroup/iCTH669): Phenylalanine, tyrosine and tryptophan biosynthesis
Organism: an organism or community that the file does not name
10 reactions and 12 genes.
The model file names no subsystems; reactions are grouped by the subsystem or pathway that their identifiers have in BiGG, VMH, KEGG or MetaCyc, so a group may be only a fragment of its pathway.

reaction | equation | compartment | EC | gene rule | PMID
CHRS: Chorismate synthase | 5 O 1 Carboxyvinyl 3 phosphoshikimate c => Chorismate_c + Phosphate_c | cytosol | 4.2.3.5 | CLO1313_RS07535_CDS_1 | -
SERH: L-serine hydrolyase | Indoleglycerol phosphate c + L Serine c => Glyceraldehyde3 phosphate c + H2O_c + L Tryptophan c | cytosol | 4.2.1.20 | CLO1313_RS04305_CDS_1 or CLO1313_RS04300_CDS_1 or CLO1313_RS05330_CDS_1 | -
DPHS: 3-deoxy-7-phosphoheptulonate synthase | D Erythrose4 phosphate c + H2O_c + Phosphoenolpyruvate_c => DAHP_c + Phosphate_c | cytosol | 2.5.1.54 | CLO1313_RS12505_CDS_1 or CLO1313_RS06795_CDS_1 | -
DQDH: 3-deydroquinate dehydratase | 5 Dehydroquinate c <=> 3 Dehydroshikimate c + H2O_c | cytosol | 4.2.1.10 | CLO1313_RS06945_CDS_1 | -
SKDH: Shikimate dehydrogenase | 3 Dehydroshikimate c + H plus c + NADPH_c => NADP_c + Shikimate_c | cytosol | 1.1.1.25, 1.1.1.282 | CLO1313_RS06920_CDS_1 | -
SKK: Shikimate kinase | ATP_c + Shikimate_c => ADP_c + H plus c + 3 phosphoshikimate c | cytosol | 2.7.1.71 | CLO1313_RS00360_CDS_1 or CLO1313_RS07540_CDS_1 | -
AROH: L-Arogenate hydro-lyase | Pretyrosine_c + H plus c => CO2_c + H2O_c + L Phenylalanine c | cytosol | 4.2.1.51, 4.2.1.91 | CLO1313_RS14905_CDS_1 | -
QUOR: L-quinate:NADP+ 3-oxidoreductase | 5 Dehydroquinate c + H plus c + NADPH_c => NADP_c + Quinate_c | cytosol | 1.1.1.282 | CLO1313_RS06920_CDS_1 | -
SHOR: shikimate:NAD+ 3-oxidoreductase | 3 Dehydroshikimate c + H plus c + NADH_c => NAD_c + Shikimate_c | cytosol | 1.1.1.282 | CLO1313_RS06920_CDS_1 | -
PRAI: Phosphoribosylanthranilate isomerase | N 5 phosphoribosyl anthranilate c <=> 1 2 carboxyphenylamino 1 deoxyribulose 5 phosphate c | cytosol | 5.3.1.24 | CLO1313_RS06835_CDS_1 | -